One subsystem of Core_model_1_0_0_alpha (Subasree514/Flux_Simulations), a genome-scale metabolic model of an organism or community that the file does not name: 6 reactions.

- Citrate ⇌ H2O + CIS-ACONITATE in the cytoplasm. ACONITATEDEHYDR-RXN:Aconitate hydratase (EC 4.2.1.3), no gene assigned.
- CIS-ACONITATE + H2O ⇌ THREO-DS-ISO-CITRATE in the cytoplasm. ACONITATEHYDR-RXN:NIL (EC 4.2.1.3), no gene assigned.
- H2O + OXALACETIC_ACID + ACETYL-COA → Citrate + CO-A + H+ in the mitochondrion. CITSYN-RXN:Citrate (si)-synthase (EC 2.3.3.1), no gene assigned.
- Citrate ⇌ H2O + CIS-ACONITATE in the mitochondrion. ACONITATEDEHYDR-RXN:Aconitate hydratase (EC 4.2.1.3), no gene assigned.
- H2O + CIS-ACONITATE ⇌ THREO-DS-ISO-CITRATE in the mitochondrion. ACONITATEHYDR-RXN:NIL (EC 4.2.1.3), no gene assigned.
- H2O + OXALACETIC_ACID + ACETYL-COA → Citrate + H+ + CO-A in the peroxisome. CITSYN-RXN:Citrate (si)-synthase (EC 2.3.3.1), no gene assigned.

Subsystem: glyoxylatecycle, TCAcyclevariationIII(eukaryotic), TCAcyclevariationIV